PHAs Metabolism in an organism or community that the file does not name
Subsystem of CL_bin_1_pep (JianfengLiu1/Biohydrogen_GEMs_iMeta), a genome-scale metabolic model of an organism or community that the file does not name. It holds 10 reactions.
The model file names no subsystems; reactions are grouped by the subsystem or pathway that their identifiers have in BiGG, VMH, KEGG or MetaCyc, so a group may be only a fragment of its pathway.

- 3-Oxodecanoyl-CoA + H+ + NADPH <=> (R)-Hydroxydecanoyl-CoA + NADP+ in the cytosol. 3R  3 Hydroxyacyl CoANADP oxidoreductase (EC 1.1.1.36), no gene assigned. MetaNetX MNXR104020.
- (R)-Hydroxydecanoyl-CoA <=> Trans-Dec-2-enoyl-CoA + H2O in the cytosol. 3 hydroxyacyl Coa dehydratase   3R  3 hydroxydecanoyl CoA, no gene assigned.
- 3-Oxododecanoyl-CoA + H+ + NADPH <=> (R)-3-Hydroxydodecanoyl-CoA + NADP+ in the cytosol. R  Hydroxyacyl CoANADP oxidoreductase, no gene assigned. Rhea 45848, 45849; MetaNetX MNXR104021.
- (R)-3-Hydroxydodecanoyl-CoA <=> Trans-Dodec-2-enoyl-CoA + H2O in the cytosol. 3 hydroxyacyl Coa dehydratase   3R  3 hydroxydodecanoyl CoA, no gene assigned.
- 3-Oxotetradecanoyl-CoA + H+ + NADPH <=> (R)-3-hydroxytetradecanoyl-coa + NADP+ in the cytosol. 3R  3 Hydroxyacyl CoANADP oxidoreductase (EC 1.1.1.36), no gene assigned. MetaNetX MNXR104022.
- (R)-3-hydroxytetradecanoyl-coa <=> H2O + Trans-Tetradec-2-enoyl-CoA in the cytosol. 3 hydroxyacyl Coa dehydratase   3R  3 hydroxytetradecanoyl CoA, no gene assigned.
- 3-Oxohexanoyl-CoA + H+ + NADPH <=> (R)-Hydroxyhexanoyl-CoA + NADP+ in the cytosol. 3R  3 Hydroxyacyl CoANADP oxidoreductase (EC 1.1.1.36), no gene assigned. MetaNetX MNXR104023.
- (R)-Hydroxyhexanoyl-CoA <=> H2O + Trans-Hex-2-enoyl-CoA in the cytosol. 3 hydroxyacyl Coa dehydratase   3R  3 hydroxyhexanoyl CoA, no gene assigned.
- 3-Oxooctanoyl-CoA + H+ + NADPH <=> (R)-Hydroxyoctanoyl-CoA + NADP+ in the cytosol. 3R  3 Hydroxyacyl CoANADP oxidoreductase (EC 1.1.1.36), no gene assigned. MetaNetX MNXR104024.
- (R)-Hydroxyoctanoyl-CoA <=> H2O + Trans-Oct-2-enoyl-CoA in the cytosol. 3 hydroxyacyl Coa dehydratase   3R  3 hydroxyoctanoyl CoA, no gene assigned.